Cell Envelope Biosynthesis in Staphylococcus saprophyticus subsp saprophyticus ATCC 15305
Subsystem of EMBL GEMs Staphylococcus saprophyticus subsp saprophyticus ATCC 15305, a genome-scale metabolic model of Staphylococcus saprophyticus subsp saprophyticus ATCC 15305. It holds 42 reactions and 23 genes.
The model file names no subsystems; reactions are grouped by the subsystem or pathway that their identifiers have in BiGG, VMH, KEGG or MetaCyc, so a group may be only a fragment of its pathway.

1. 3-hydroxyacyl-[acyl-carrier-protein] dehydratase (n-C14:0), EC 4.2.1.59
   (R)-3-Hydroxytetradecanoyl-[acyl-carrier protein] => H2O + Trans-Tetradec-2-enoyl-[acyl-carrier protein]  (cytosol)

2. Enoyl-[acyl-carrier-protein] reductase (NADH) (n-C14:0), EC 2.3.1.-
   H+ + NADH + Trans-Tetradec-2-enoyl-[acyl-carrier protein] => Myristoyl-ACP (n-C14:0ACP) + NAD+  (cytosol)

3. Acyl-[acyl-carrier-protein] synthetase  (n-C18:0), EC 6.2.1.20
   Acyl carrier protein + ATP + Octadecanoate (n-C18:0) => AMP + Octadecanoyl-ACP (n-C18:0ACP) + Diphosphate  (cytosol)

4. Acyl-[acyl-carrier-protein] synthetase  (n-C12:0), EC 6.2.1.
   Acyl carrier protein + ATP + Dodecanoate (n-C12:0) => AMP + Dodecanoyl-ACP (n-C12:0ACP) + Diphosphate  (cytosol)

5. D-alanine-D-alanine ligase (reversible), EC 6.3.2.4
   2 D-Alanine + ATP <=> ADP + D-Alanyl-D-alanine + H+ + Phosphate  (cytosol)
   Genes: WP_011302695.1

6. UDP-N-acetylmuramoyl-L-alanyl-D-glutamyl-meso-2,6-diaminopimeloyl-D-alanyl-D-alanine synthetase, EC 6.3.2.10
   D-Alanyl-D-alanine + ATP + UDP-N-acetylmuramoyl-L-alanyl-D-gamma-glutamyl-meso-2,6-diaminopimelate => ADP + H+ + Phosphate + UDP-N-acetylmuramoyl-L-alanyl-D-glutamyl-meso-2,6-diaminopimeloyl-D-alanyl-D-alanine  (cytosol)
   Genes: WP_011302696.1

7. Phospho-N-acetylmuramoyl-pentapeptide-transferase (meso-2,6-diaminopimelate), EC 2.7.8.13
   Undecaprenyl phosphate + UDP-N-acetylmuramoyl-L-alanyl-D-glutamyl-meso-2,6-diaminopimeloyl-D-alanyl-D-alanine => Undecaprenyl-diphospho-N-acetylmuramoyl-L-alanyl-D-glutamyl-meso-2,6-diaminopimeloyl-D-alanyl-D-alanine + UMP  (cytosol)
   Genes: WP_011303326.1

8. UDP-N-acetylglucosamine-N-acetylmuramyl-(pentapeptide)pyrophosphoryl-undecaprenol N-acetylglucosamine transferase, EC 2.4.1.227
   UDP-N-acetyl-D-glucosamine + Undecaprenyl-diphospho-N-acetylmuramoyl-L-alanyl-D-glutamyl-meso-2,6-diaminopimeloyl-D-alanyl-D-alanine => H+ + Undecaprenyl-diphospho-N-acetylmuramoyl-(N-acetylglucosamine)-L-ala-D-glu-meso-2,6-diaminopimeloyl-D-ala-D-ala + UDP  (cytosol)
   Genes: WP_011303102.1

9. Fatty-acid-CoA thioesterase (decanoate), EC 3.1.2.2
   Decanoyl-CoA (n-C10:0CoA) + H2O => CoA + Decanoate (n-C10:0) + H+  (cytosol)

10. Acyl-[acyl-carrier-protein] synthetase  (n-C10:0), EC 6.2.1.20
   Acyl carrier protein + ATP + Decanoate (n-C10:0) => AMP + Decanoyl-ACP (n-C10:0ACP) + Diphosphate  (cytosol)

11. Fatty-acid-CoA thioesterase (tetradecanoate), EC 3.1.2.2
   H2O + Tetradecanoyl-CoA (n-C14:0CoA) => CoA + H+ + Tetradecanoate (n-C14:0)  (cytosol)
   Genes: WP_011302785.1

12. Fatty-acid-CoA thioesterase (hexadecanoate), EC 3.1.2.22
   H2O + Palmitoyl-CoA (n-C16:0CoA) => CoA + H+ + Hexadecanoate (n-C16:0)  (cytosol)
   Genes: WP_011302785.1

13. Acyl-[acyl-carrier-protein] synthetase  (n-C16:0), EC 6.2.1.20
   Acyl carrier protein + ATP + Hexadecanoate (n-C16:0) => AMP + Palmitoyl-ACP (n-C16:0ACP) + Diphosphate  (cytosol)

14. Fatty-acid-CoA thioesterase (octadecenoate)
   H2O + Octadecenoyl-CoA (n-C18:1CoA) => CoA + H+ + Octadecenoate (n-C18:1)  (cytosol)

15. Fatty-acid-CoA ligase (dodecanoate transport via vectoral Co-A coupling)
   ATP [cytosol] + CoA [cytosol] + Dodecanoate (n-C12:0) [periplasm] + H+ [periplasm] => AMP [cytosol] + Dodecanoyl-CoA (n-C12:0CoA) [cytosol] + H+ [cytosol] + Diphosphate [cytosol]

16. Fatty-acid-CoA ligase (tetradecenoate transport via vectoral Co-A coupling)
   ATP [cytosol] + CoA [cytosol] + H+ [periplasm] + Tetradecenoate (n-C14:1) [periplasm] => AMP [cytosol] + H+ [cytosol] + Diphosphate [cytosol] + Tetradecenoyl-CoA (n-C14:1CoA) [cytosol]

17. Fatty-acid-CoA thioesterase (tetradecenoate)
   H2O + Tetradecenoyl-CoA (n-C14:1CoA) => CoA + H+ + Tetradecenoate (n-C14:1)  (cytosol)

18. Fatty-acid-CoA ligase (hexadecenoate transport via vectoral Co-A coupling)
   ATP [cytosol] + CoA [cytosol] + H+ [periplasm] + Hexadecenoate (n-C16:1) [periplasm] => AMP [cytosol] + H+ [cytosol] + Hexadecenoyl-CoA (n-C16:1CoA) [cytosol] + Diphosphate [cytosol]

19. Fatty-acid-CoA thioesterase (hexadecenoate)
   H2O + Hexadecenoyl-CoA (n-C16:1CoA) => CoA + H+ + Hexadecenoate (n-C16:1)  (cytosol)
   Genes: WP_011302785.1

20. Glucosamine-1-phosphate N-acetyltransferase, EC 2.3.1.157
   Acetyl-CoA + D-Glucosamine 1-phosphate => N-Acetyl-D-glucosamine 1-phosphate + CoA + H+  (cytosol)
   Genes: WP_011303872.1

21. UDP-N-acetylglucosamine diphosphorylase, EC 2.7.7.23
   N-Acetyl-D-glucosamine 1-phosphate + H+ + UTP => Diphosphate + UDP-N-acetyl-D-glucosamine  (cytosol)
   Genes: WP_011302630.1 or WP_011303872.1

22. UDP-N-acetylglucosamine 1-carboxyvinyltransferase, EC 2.5.1.7
   Phosphoenolpyruvate + UDP-N-acetyl-D-glucosamine => Phosphate + UDP-N-acetyl-3-O-(1-carboxyvinyl)-D-glucosamine  (cytosol)
   Genes: WP_011302665.1 or WP_011302683.1

23. UDP-N-acetylenolpyruvoylglucosamine reductase, EC 1.3.1.98
   H+ + NADPH + UDP-N-acetyl-3-O-(1-carboxyvinyl)-D-glucosamine => NADP+ + UDP-N-acetylmuramate  (cytosol)
   Genes: WP_002483921.1

24. UDP-N-acetylmuramoyl-L-alanine synthetase, EC 6.3.2.8
   L-Alanine + ATP + UDP-N-acetylmuramate => ADP + H+ + Phosphate + UDP-N-acetylmuramoyl-L-alanine  (cytosol)
   Genes: WP_011302870.1

25. UDP-N-acetylmuramoyl-L-alanyl-D-glutamate synthetase, EC 6.3.2.9
   ATP + D-Glutamate + UDP-N-acetylmuramoyl-L-alanine => ADP + H+ + Phosphate + UDP-N-acetylmuramoyl-L-alanyl-D-glutamate  (cytosol)
   Genes: WP_002483544.1

26. UDP-N-acetylmuramoyl-L-alanyl-D-glutamyl-meso-2,6-diaminopimelate synthetase, EC 6.3.2.13
   Meso-2,6-Diaminoheptanedioate + ATP + UDP-N-acetylmuramoyl-L-alanyl-D-glutamate => ADP + H+ + Phosphate + UDP-N-acetylmuramoyl-L-alanyl-D-gamma-glutamyl-meso-2,6-diaminopimelate  (cytosol)
   Genes: WP_011302774.1 or WP_041784913.1

27. UTP-glucose-1-phosphate uridylyltransferase (irreversible), EC 2.7.7.9
   D-Glucose 1-phosphate + H+ + UTP => Diphosphate + UDPglucose  (cytosol)
   Genes: WP_011303674.1 or WP_041784736.1

28. Glutamine-fructose-6-phosphate transaminase, EC 2.6.1.16
   D-Fructose 6-phosphate + L-Glutamine => D-Glucosamine 6-phosphate + L-Glutamate  (cytosol)
   Genes: WP_011302639.1

29. Phosphoglucosamine mutase, EC 5.4.2.10
   D-Glucosamine 1-phosphate <=> D-Glucosamine 6-phosphate  (cytosol)
   Genes: WP_002482671.1

30. Glutamate racemase, EC 5.1.1.3
   D-Glutamate <=> L-Glutamate  (cytosol)
   Genes: WP_011303380.1

31. Murein D,D-carboxypeptidase (murein5p3p) (periplasm), EC 3.4.16.4
   H2O + Two linked disacharide pentapeptide and tripeptide murein units (uncrosslinked, middle of chain) => D-Alanine + Two linked disacharide tetrapeptide and tripeptide murein units (uncrosslinked, middle of chain)  (extracellular space)
   Genes: WP_011303721.1

32. Myo-inositol 1-phosphatase, EC 3.1.3.25
   H2O + 1D-myo-Inositol 1-phosphate => Myo-Inositol + Phosphate  (cytosol)
   Genes: WP_002483663.1 or WP_011302544.1

33. Murein polymerizing transglycosylase
   2 Undecaprenyl-diphospho-N-acetylmuramoyl-(N-acetylglucosamine)-L-ala-D-glu-meso-2,6-diaminopimeloyl-D-ala-D-ala => 2 H+ + Two linked disacharide pentapeptide murein units (uncrosslinked, middle of chain) + 2 Undecaprenyl diphosphate  (extracellular space)
   Genes: WP_011303082.1

34. Murein crosslinking transpeptidase 1A:(A2pm->D-ala) (periplasm)
   Two linked disacharide pentapeptide murein units (uncrosslinked, middle of chain) => D-Alanine + Two disacharide linked murein units, pentapeptide crosslinked tetrapeptide (A2pm->D-ala) (middle of chain)  (extracellular space)
   Genes: WP_011303082.1

35. Murein D,D-carboxypeptidase (murein5px4p) (periplasm), EC 3.4.16.4
   H2O + Two disacharide linked murein units, pentapeptide crosslinked tetrapeptide (A2pm->D-ala) (middle of chain) => D-Alanine + Two disacharide linked murein units, tetrapeptide corsslinked tetrapeptide (A2pm->D-ala) (middle of chain)  (extracellular space)
   Genes: WP_011303721.1

36. Murein crosslinking transpeptidase 1B:(A2pm->A2pm) (periplasm)
   Two linked disacharide pentapeptide murein units (uncrosslinked, middle of chain) => D-Alanyl-D-alanine + Two disacharide linked murein units, pentapeptide corsslinked tripeptide (A2pm->A2pm) (middle of chain)  (extracellular space)
   Genes: WP_011303082.1

37. Murein D,D-carboxypeptidase (murein5p5p) (periplasm), EC 3.4.16.4
   H2O + Two linked disacharide pentapeptide murein units (uncrosslinked, middle of chain) => D-Alanine + Two linked disacharide pentapeptide and tetrapeptide murein units (uncrosslinked, middle of chain)  (extracellular space)
   Genes: WP_011303721.1

38. Murein D,D-carboxypeptidase (murein5p4p) (periplasm), EC 3.4.16.4
   H2O + Two linked disacharide pentapeptide and tetrapeptide murein units (uncrosslinked, middle of chain) => D-Alanine + Two linked disacharide tetrapeptide murein units (uncrosslinked, middle of chain)  (extracellular space)
   Genes: WP_011303721.1

39. Murein polymerizing transglycosylase 2 (three linked units)
   Two linked disacharide pentapeptide murein units (uncrosslinked, middle of chain) + Undecaprenyl-diphospho-N-acetylmuramoyl-(N-acetylglucosamine)-L-ala-D-glu-meso-2,6-diaminopimeloyl-D-ala-D-ala => H+ + Three linked disacharide pentapeptide murein units (uncrosslinked, middle of chain) + Undecaprenyl diphosphate  (extracellular space)
   Genes: WP_011303082.1

40. Murein crosslinking transpeptidase 1A:(A2pm->D-ala) (periplasm)
   Three linked disacharide pentapeptide murein units (uncrosslinked, middle of chain) => 2 D-Alanine + Three disacharide linked murein units (pentapeptide crosslinked tetrapeptide (A2pm->D-ala) tetrapeptide corsslinked tetrapeptide (A2pm->D-ala)) (middle of chain)  (extracellular space)
   Genes: WP_011303082.1

41. Murein D,D-carboxypeptidase (murein5px4px4p) (periplasm), EC 3.4.16.4
   H2O + Three disacharide linked murein units (pentapeptide crosslinked tetrapeptide (A2pm->D-ala) tetrapeptide corsslinked tetrapeptide (A2pm->D-ala)) (middle of chain) => D-Alanine + Three disacharide linked murein units (tetrapeptide crosslinked tetrapeptide (A2pm->D-ala) & tetrapeptide corsslinked tetrapeptide (A2pm->D-ala)) (middle of chain)  (extracellular space)
   Genes: WP_011303721.1

42. Undecaprenyl-diphosphatase
   H2O + Undecaprenyl diphosphate => H+ + Phosphate + Undecaprenyl phosphate  (cytosol)

Genes: WP_011302695.1, WP_011302785.1, WP_011303872.1, WP_011303674.1, WP_041784736.1, WP_011302639.1, WP_011303380.1, WP_011303082.1, WP_011303721.1, WP_002483663.1, WP_011302544.1, WP_011303326.1, WP_002482671.1, WP_011302774.1, WP_041784913.1, WP_011302665.1, WP_011302683.1, WP_011302630.1, WP_011303102.1, WP_002483544.1, WP_011302870.1, WP_002483921.1, WP_011302696.1